Lysine degradation - Clostridium tetani E88
KEGG pathway ctc00310
Organism: Clostridium tetani E88 (Prokaryotes > Bacteria > Clostridia > Clostridium)
Derived from the reference map by orthology, which does not show that the pathway is active here.
Class: Metabolism > Amino acid metabolism

[Reactions]
* Acetoacetyl-CoA => Acetyl-CoA. 2 Acetyl-CoA <=> CoA + Acetoacetyl-CoA (R00238, EC 2.3.1.9). Catalysed by acetyl-CoA C-acetyltransferase: CTC_00312.
* Enzyme N6-(dihydrolipoyl)lysine => Enzyme N6-(lipoyl)lysine. Enzyme N6-(dihydrolipoyl)lysine + NAD+ <=> Enzyme N6-(lipoyl)lysine + NADH + H+ (R07618, EC 1.8.1.4). Catalysed by dihydrolipoyl dehydrogenase: CTC_02047.
* L-Lysine <=> (3S)-3,6-Diaminohexanoate (R00461, EC 5.4.3.2). Catalysed by lysine 2,3-aminomutase: CTC_00890.
* L-3-Aminobutyryl-CoA => Crotonoyl-CoA. L-3-Aminobutyryl-CoA <=> Crotonoyl-CoA + Ammonia (R03030, EC 4.3.1.14). Catalysed by 3-aminobutyryl-CoA ammonia-lyase: CTC_00606, CTC_02085, CTC_02086.
* 4-Trimethylammoniobutanal => 4-Trimethylammoniobutanoate. 4-Trimethylammoniobutanal + NAD+ + H2O <=> 4-Trimethylammoniobutanoate + NADH + H+ (R03283, EC 1.2.1.3). Catalysed by aldehyde dehydrogenase (NAD+): ywdH (CTC_02523).
